SRR9220240.asm1 (Gibbons-Lab/2021_microbiome_course_data): Sulfur metabolism
Organism: an organism or community that the file does not name
4 reactions and 5 genes.
The model file names no subsystems; reactions are grouped by the subsystem or pathway that their identifiers have in BiGG, VMH, KEGG or MetaCyc, so a group may be only a fragment of its pathway.

1. Adenosine 5'-phosphosulfate reductase;, EC 1.8.4.10
   Adenosine 5'-phosphosulfate + Reduced thioredoxin => AMP + 2 H+ + Sulfite + Oxidized thioredoxin  (cytosol)
   Genes: k141_1506_6 or k141_2020_47 or k141_510_17

2. Adenosine 5  phosphosulfate reductase
   Adenosine 5'-phosphosulfate + Glutaredoxin (reduced) => AMP + Glutaredoxin (oxidized) + 2 H+ + Sulfite  (cytosol)
   Genes: k141_409_83

3. FMNH2 dependent monooxygenase  pentanesulfonate
   Reduced FMN + O2 + Pentanesulfonate => FMN C17H19N4O9P + H2O + H+ + Pentanal + Sulfite  (cytosol)
   Genes: k141_412_73

4. FMNH2 dependent monooxygenase
   Reduced FMN + O2 + Taurine => Aminoacetaldehyde + FMN C17H19N4O9P + H2O + H+ + Sulfite  (cytosol)
   Genes: k141_412_73

Genes: k141_1506_6, k141_2020_47, k141_510_17, k141_409_83, k141_412_73